iEco1288_CFTO73 (laurashub/BMI206IndividualProject): Anaplerotic Reactions
Organism: an organism or community that the file does not name
8 reactions and 10 genes.

- Isocitrate => Glyoxylate + Succinate in the cytosol. Isocitrate lyase (EC 4.1.3.1), encoded by c4972.
- Acetyl-CoA + Glyoxylate + H2O => Coenzyme A + H+ + L-Malate in the cytosol. malate synthase (EC 4.1.3.2), encoded by (c4971) or (c3705).
- L-Malate + Nicotinamide adenine dinucleotide => CO2 + Nicotinamide adenine dinucleotide - reduced + Pyruvate in the cytosol. malic enzyme (NAD) (EC 1.1.1.38), encoded by c1912.
- L-Malate + Nicotinamide adenine dinucleotide phosphate => CO2 + Nicotinamide adenine dinucleotide phosphate - reduced + Pyruvate in the cytosol. malic enzyme (NADP) (EC 1.1.1.40), encoded by c2988.
- H2O + Diphosphate => H+ + 2 Phosphate in the cytosol. inorganic diphosphatase (EC 3.6.1.1), encoded by (c5323) or (c3020) or (c3311).
- H2O + Inorganic triphosphate => H+ + Phosphate + Diphosphate in the cytosol. inorganic triphosphatase (EC 3.6.1.1), encoded by (c3311) or (c3020).
- CO2 + H2O + Phosphoenolpyruvate => H+ + Oxaloacetate + Phosphate in the cytosol. phosphoenolpyruvate carboxylase (EC 4.1.1.31), encoded by c4915.
- ATP + Oxaloacetate => ADP + CO2 + Phosphoenolpyruvate in the cytosol. phosphoenolpyruvate carboxykinase (EC 4.1.1.49), encoded by c4176.

Genes: c4972, c4971, c3705, c1912, c2988, c5323, c3020, c3311, c4915, c4176